AGORA2 Streptococcus agalactiae CCUG 37737: Tetrahydrobiopterin metabolism
Organism: Streptococcus agalactiae CCUG 37737
3 reactions and 3 genes.

1. 6, 7-Dihydropteridine Reductase, EC 1.5.1.34
   6,7-dihydrobiopterin + proton + Nicotinamide adenine dinucleotide - reduced → Nicotinamide adenine dinucleotide + 5,6,7,8-tetrahydrobiopterin  (cytosol)
   Genes: SAG0060_RS120400 or SAG0060_RS114255
   MetaNetX MNXR97436

2. GTP Cyclohydrolase I, EC 3.5.4.16
   GTP + Water → 7,8-dihydroneopterin 3-triphosphate(4-) + Formate + proton  (cytosol)
   Genes: 1154811.3.1285_1.peg
   Rhea 17476; KEGG R00424; MetaNetX MNXR100453

3. NADPH:6, 7-Dihydropteridine Oxidoreductase Ec:1.5.1.34
   6,7-dihydrobiopterin + proton + Nicotinamide adenine dinucleotide phosphate - reduced → Nicotinamide adenine dinucleotide phosphate + 5,6,7,8-tetrahydrobiopterin  (cytosol)
   Genes: SAG0060_RS114255 or SAG0060_RS120400
   MetaNetX MNXR105334

Genes: SAG0060_RS120400, SAG0060_RS114255, 1154811.3.1285_1.peg